A KEGG organism pathway
Organism: Caldimonas brevitalea (Prokaryotes > Bacteria > Betaproteobacteria > Caldimonas)
The steps and any description are KEGG's general ones. This genome's genes are matched to them by orthology.

Reaction sequence 1:
1) Acetyl-[acyl-carrier protein] + Malonyl-[acyl-carrier protein] => Acetoacetyl-[acp]. Acetyl-[acyl-carrier protein] + Malonyl-[acyl-carrier protein] <=> Acetoacetyl-[acp] + CO2 + Acyl-carrier protein (R04355, EC 2.3.1.179, 2.3.1.41). Catalysed by 3-oxoacyl-[acyl-carrier-protein] synthase I: fabB (AAW51_2997), fabB (AAW51_3783); 3-oxoacyl-[acyl-carrier-protein] synthase II: fabF (AAW51_3394), fabF (AAW51_3395), fabF (AAW51_4474).
2) Acetoacetyl-[acp] => (3R)-3-Hydroxybutanoyl-[acyl-carrier protein]. (3R)-3-Hydroxybutanoyl-[acyl-carrier protein] + NADP+ <=> Acetoacetyl-[acp] + NADPH + H+ (R04533, EC 1.1.1.100). Catalysed by 3-oxoacyl-[acyl-carrier protein] reductase: fabG (AAW51_3398), fabG (AAW51_3786), fabG (AAW51_3818), fabG (AAW51_4476).
3) (3R)-3-Hydroxybutanoyl-[acyl-carrier protein] => But-2-enoyl-[acyl-carrier protein]. (3R)-3-Hydroxybutanoyl-[acyl-carrier protein] <=> But-2-enoyl-[acyl-carrier protein] + H2O (R04428, EC 4.2.1.59). Catalysed by 3-hydroxyacyl-[acyl-carrier-protein] dehydratase: fabZ (AAW51_2320), fabZ (AAW51_3396), fabZ (AAW51_3397), AAW51_3777.
4) But-2-enoyl-[acyl-carrier protein] => Butyryl-[acp]. Butyryl-[acp] + NAD+ <=> But-2-enoyl-[acyl-carrier protein] + NADH + H+ (R04429, EC 1.3.1.9). Catalysed by enoyl-[acyl-carrier protein] reductase I: fabI (AAW51_2631), fabI (AAW51_3012). Alternatively: Butyryl-[acp] + NADP+ <=> But-2-enoyl-[acyl-carrier protein] + NADPH + H+ (R04430, EC 1.3.1.10). Catalysed by enoyl-[acyl-carrier protein] reductase I: fabI.
5) Butyryl-[acp] + Malonyl-[acyl-carrier protein] => 3-Oxohexanoyl-[acp]. Butyryl-[acp] + Malonyl-[acyl-carrier protein] <=> 3-Oxohexanoyl-[acp] + CO2 + Acyl-carrier protein (R04952, EC 2.3.1.179, 2.3.1.41). Catalysed by 3-oxoacyl-[acyl-carrier-protein] synthase I: fabB; 3-oxoacyl-[acyl-carrier-protein] synthase II: fabF.
6) 3-Oxohexanoyl-[acp] => (3R)-3-Hydroxyhexanoyl-[acyl-carrier protein]. (3R)-3-Hydroxyhexanoyl-[acyl-carrier protein] + NADP+ <=> 3-Oxohexanoyl-[acp] + NADPH + H+ (R04953, EC 1.1.1.100). Catalysed by 3-oxoacyl-[acyl-carrier protein] reductase: fabG.
7) (3R)-3-Hydroxyhexanoyl-[acyl-carrier protein] => trans-Hex-2-enoyl-[acp]. (3R)-3-Hydroxyhexanoyl-[acyl-carrier protein] <=> trans-Hex-2-enoyl-[acp] + H2O (R04954, EC 4.2.1.59). Catalysed by 3-hydroxyacyl-[acyl-carrier-protein] dehydratase: fabZ, AAW51_3777.
8) trans-Hex-2-enoyl-[acp] => Hexanoyl-[acp]. Hexanoyl-[acp] + NAD+ <=> trans-Hex-2-enoyl-[acp] + NADH + H+ (R04955, EC 1.3.1.9). Catalysed by enoyl-[acyl-carrier protein] reductase I: fabI. Alternatively: Hexanoyl-[acp] + NADP+ <=> trans-Hex-2-enoyl-[acp] + NADPH + H+ (R04956, EC 1.3.1.10). Catalysed by enoyl-[acyl-carrier protein] reductase I: fabI.
9) Hexanoyl-[acp] + Malonyl-[acyl-carrier protein] => 3-Oxooctanoyl-[acp]. Hexanoyl-[acp] + Malonyl-[acyl-carrier protein] <=> 3-Oxooctanoyl-[acp] + CO2 + Acyl-carrier protein (R04957, EC 2.3.1.179, 2.3.1.41). Catalysed by 3-oxoacyl-[acyl-carrier-protein] synthase I: fabB; 3-oxoacyl-[acyl-carrier-protein] synthase II: fabF.
10) 3-Oxooctanoyl-[acp] => (3R)-3-Hydroxyoctanoyl-[acyl-carrier protein]. (3R)-3-Hydroxyoctanoyl-[acyl-carrier protein] + NADP+ <=> 3-Oxooctanoyl-[acp] + NADPH + H+ (R04536, EC 1.1.1.100). Catalysed by 3-oxoacyl-[acyl-carrier protein] reductase: fabG.
11) (3R)-3-Hydroxyoctanoyl-[acyl-carrier protein] => trans-Oct-2-enoyl-[acp]. (3R)-3-Hydroxyoctanoyl-[acyl-carrier protein] <=> trans-Oct-2-enoyl-[acp] + H2O (R04537, EC 4.2.1.59). Catalysed by 3-hydroxyacyl-[acyl-carrier-protein] dehydratase: fabZ, AAW51_3777.
12) trans-Oct-2-enoyl-[acp] => Octanoyl-[acp]. Octanoyl-[acp] + NAD+ <=> trans-Oct-2-enoyl-[acp] + NADH + H+ (R04958, EC 1.3.1.9). Catalysed by enoyl-[acyl-carrier protein] reductase I: fabI. Alternatively: Octanoyl-[acp] + NADP+ <=> trans-Oct-2-enoyl-[acp] + NADPH + H+ (R04959, EC 1.3.1.10). Catalysed by enoyl-[acyl-carrier protein] reductase I: fabI.
13) Octanoyl-[acp] + Malonyl-[acyl-carrier protein] => 3-Oxodecanoyl-[acp]. Octanoyl-[acp] + Malonyl-[acyl-carrier protein] <=> 3-Oxodecanoyl-[acp] + CO2 + Acyl-carrier protein (R04960, EC 2.3.1.179, 2.3.1.41). Catalysed by 3-oxoacyl-[acyl-carrier-protein] synthase I: fabB; 3-oxoacyl-[acyl-carrier-protein] synthase II: fabF.
14) 3-Oxodecanoyl-[acp] => (3R)-3-Hydroxydecanoyl-[acyl-carrier protein]. (3R)-3-Hydroxydecanoyl-[acyl-carrier protein] + NADP+ <=> 3-Oxodecanoyl-[acp] + NADPH (R04534, EC 1.1.1.100). Catalysed by 3-oxoacyl-[acyl-carrier protein] reductase: fabG.
15) (3R)-3-Hydroxydecanoyl-[acyl-carrier protein] => trans-Dec-2-enoyl-[acp]. (3R)-3-Hydroxydecanoyl-[acyl-carrier protein] <=> trans-Dec-2-enoyl-[acp] + H2O (R04535, EC 4.2.1.59). Catalysed by 3-hydroxyacyl-[acyl-carrier-protein] dehydratase: fabZ, AAW51_3777.
16) trans-Dec-2-enoyl-[acp] => Decanoyl-[acp]. Decanoyl-[acp] + NAD+ <=> trans-Dec-2-enoyl-[acp] + NADH + H+ (R04961, EC 1.3.1.9). Catalysed by enoyl-[acyl-carrier protein] reductase I: fabI. Alternatively: Decanoyl-[acp] + NADP+ <=> trans-Dec-2-enoyl-[acp] + NADPH + H+ (R04962, EC 1.3.1.10). Catalysed by enoyl-[acyl-carrier protein] reductase I: fabI.
17) Decanoyl-[acp] + Malonyl-[acyl-carrier protein] => 3-Oxododecanoyl-[acp]. Decanoyl-[acp] + Malonyl-[acyl-carrier protein] <=> 3-Oxododecanoyl-[acp] + CO2 + Acyl-carrier protein (R04963, EC 2.3.1.179, 2.3.1.41). Catalysed by 3-oxoacyl-[acyl-carrier-protein] synthase I: fabB; 3-oxoacyl-[acyl-carrier-protein] synthase II: fabF.
18) 3-Oxododecanoyl-[acp] => (3R)-3-Hydroxydodecanoyl-[acyl-carrier protein]. (3R)-3-Hydroxydodecanoyl-[acyl-carrier protein] + NADP+ <=> 3-Oxododecanoyl-[acp] + NADPH + H+ (R04964, EC 1.1.1.100). Catalysed by 3-oxoacyl-[acyl-carrier protein] reductase: fabG.
19) (3R)-3-Hydroxydodecanoyl-[acyl-carrier protein] => trans-Dodec-2-enoyl-[acp]. (3R)-3-Hydroxydodecanoyl-[acyl-carrier protein] <=> trans-Dodec-2-enoyl-[acp] + H2O (R04965, EC 4.2.1.59). Catalysed by 3-hydroxyacyl-[acyl-carrier-protein] dehydratase: fabZ, AAW51_3777.
20) trans-Dodec-2-enoyl-[acp] => Dodecanoyl-[acyl-carrier protein]. Dodecanoyl-[acyl-carrier protein] + NAD+ <=> trans-Dodec-2-enoyl-[acp] + NADH + H+ (R04724, EC 1.3.1.9). Catalysed by enoyl-[acyl-carrier protein] reductase I: fabI. Alternatively: Dodecanoyl-[acyl-carrier protein] + NADP+ <=> trans-Dodec-2-enoyl-[acp] + NADPH + H+ (R04725, EC 1.3.1.10). Catalysed by enoyl-[acyl-carrier protein] reductase I: fabI.
21) Dodecanoyl-[acyl-carrier protein] + Malonyl-[acyl-carrier protein] => 3-Oxotetradecanoyl-[acp]. Dodecanoyl-[acyl-carrier protein] + Malonyl-[acyl-carrier protein] <=> 3-Oxotetradecanoyl-[acp] + CO2 + Acyl-carrier protein (R04726, EC 2.3.1.179, 2.3.1.41). Catalysed by 3-oxoacyl-[acyl-carrier-protein] synthase I: fabB; 3-oxoacyl-[acyl-carrier-protein] synthase II: fabF.
22) 3-Oxotetradecanoyl-[acp] => (3R)-3-Hydroxytetradecanoyl-[acyl-carrier protein]. (3R)-3-Hydroxytetradecanoyl-[acyl-carrier protein] + NADP+ <=> 3-Oxotetradecanoyl-[acp] + NADPH + H+ (R04566, EC 1.1.1.100). Catalysed by 3-oxoacyl-[acyl-carrier protein] reductase: fabG.
23) (3R)-3-Hydroxytetradecanoyl-[acyl-carrier protein] => trans-Tetradec-2-enoyl-[acp]. (3R)-3-Hydroxytetradecanoyl-[acyl-carrier protein] <=> trans-Tetradec-2-enoyl-[acp] + H2O (R04568, EC 4.2.1.59). Catalysed by 3-hydroxyacyl-[acyl-carrier-protein] dehydratase: fabZ, AAW51_3777.
24) trans-Tetradec-2-enoyl-[acp] => Tetradecanoyl-[acp]. Tetradecanoyl-[acp] + NAD+ <=> trans-Tetradec-2-enoyl-[acp] + NADH + H+ (R04966, EC 1.3.1.9). Catalysed by enoyl-[acyl-carrier protein] reductase I: fabI. Alternatively: Tetradecanoyl-[acp] + NADP+ <=> trans-Tetradec-2-enoyl-[acp] + NADPH + H+ (R04967, EC 1.3.1.10). Catalysed by enoyl-[acyl-carrier protein] reductase I: fabI.
25) Tetradecanoyl-[acp] + Malonyl-[acyl-carrier protein] => 3-Oxohexadecanoyl-[acp]. Tetradecanoyl-[acp] + Malonyl-[acyl-carrier protein] <=> 3-Oxohexadecanoyl-[acp] + CO2 + Acyl-carrier protein (R04968, EC 2.3.1.179, 2.3.1.41). Catalysed by 3-oxoacyl-[acyl-carrier-protein] synthase I: fabB; 3-oxoacyl-[acyl-carrier-protein] synthase II: fabF.
26) 3-Oxohexadecanoyl-[acp] => (3R)-3-Hydroxypalmitoyl-[acyl-carrier protein]. (3R)-3-Hydroxypalmitoyl-[acyl-carrier protein] + NADP+ <=> 3-Oxohexadecanoyl-[acp] + NADPH + H+ (R04543, EC 1.1.1.100). Catalysed by 3-oxoacyl-[acyl-carrier protein] reductase: fabG.
27) (3R)-3-Hydroxypalmitoyl-[acyl-carrier protein] => trans-Hexadec-2-enoyl-[acp]. (3R)-3-Hydroxypalmitoyl-[acyl-carrier protein] <=> trans-Hexadec-2-enoyl-[acp] + H2O (R04544, EC 4.2.1.59). Catalysed by 3-hydroxyacyl-[acyl-carrier-protein] dehydratase: fabZ, AAW51_3777.
28) trans-Hexadec-2-enoyl-[acp] => Hexadecanoyl-[acp]. Hexadecanoyl-[acp] + NAD+ <=> trans-Hexadec-2-enoyl-[acp] + NADH + H+ (R04969, EC 1.3.1.9). Catalysed by enoyl-[acyl-carrier protein] reductase I: fabI. Alternatively: Hexadecanoyl-[acp] + NADP+ <=> trans-Hexadec-2-enoyl-[acp] + NADPH + H+ (R04970, EC 1.3.1.10). Catalysed by enoyl-[acyl-carrier protein] reductase I: fabI.

Reaction sequence 2:
1) Palmitoyl-CoA => trans-Hexadec-2-enoyl-CoA. Palmitoyl-CoA + FAD <=> trans-Hexadec-2-enoyl-CoA + FADH2 (R01279, EC 1.3.8.7). Catalysed by acyl-CoA dehydrogenase: AAW51_2585, AAW51_3118, AAW51_3552.
2) trans-Hexadec-2-enoyl-CoA <=> (S)-3-Hydroxyhexadecanoyl-CoA. (S)-3-Hydroxyhexadecanoyl-CoA <=> trans-Hexadec-2-enoyl-CoA + H2O (R04738, EC 4.2.1.17). Catalysed by enoyl-CoA hydratase: paaF (AAW51_4495).
3) (S)-3-Hydroxyhexadecanoyl-CoA <=> 3-Oxopalmitoyl-CoA. (S)-3-Hydroxyhexadecanoyl-CoA + NAD+ <=> 3-Oxopalmitoyl-CoA + NADH + H+ (R04737, EC 1.1.1.35). Catalysed by 3-hydroxyacyl-CoA dehydrogenase: fadN (AAW51_2440), fadN (AAW51_2605), fadN (AAW51_4538).
4) 3-Oxopalmitoyl-CoA <=> Tetradecanoyl-CoA + Acetyl-CoA. Tetradecanoyl-CoA + Acetyl-CoA <=> CoA + 3-Oxopalmitoyl-CoA (R03991, EC 2.3.1.16). Catalysed by acetyl-CoA acyltransferase: AAW51_2607, fadA (AAW51_4537), fadA (AAW51_5134).
5) Tetradecanoyl-CoA => trans-Tetradec-2-enoyl-CoA. Tetradecanoyl-CoA + FAD <=> trans-Tetradec-2-enoyl-CoA + FADH2 (R03990, EC 1.3.8.7). Catalysed by acyl-CoA dehydrogenase: AAW51_2585, AAW51_3118, AAW51_3552.
6) trans-Tetradec-2-enoyl-CoA <=> (S)-3-Hydroxytetradecanoyl-CoA. (S)-3-Hydroxytetradecanoyl-CoA <=> trans-Tetradec-2-enoyl-CoA + H2O (R04740, EC 4.2.1.17). Catalysed by enoyl-CoA hydratase: paaF.
7) (S)-3-Hydroxytetradecanoyl-CoA <=> 3-Oxotetradecanoyl-CoA. (S)-3-Hydroxytetradecanoyl-CoA + NAD+ <=> 3-Oxotetradecanoyl-CoA + NADH (R04739, EC 1.1.1.35). Catalysed by 3-hydroxyacyl-CoA dehydrogenase: fadN.
8) 3-Oxotetradecanoyl-CoA <=> Lauroyl-CoA + Acetyl-CoA. Lauroyl-CoA + Acetyl-CoA <=> CoA + 3-Oxotetradecanoyl-CoA (R03858, EC 2.3.1.16). Catalysed by acetyl-CoA acyltransferase: AAW51_2607, fadA.
9) Lauroyl-CoA => 2-trans-Dodecenoyl-CoA. Lauroyl-CoA + FAD <=> 2-trans-Dodecenoyl-CoA + FADH2 (R03857, EC 1.3.8.7). Catalysed by acyl-CoA dehydrogenase: AAW51_2585, AAW51_3118, AAW51_3552.
10) 2-trans-Dodecenoyl-CoA <=> (S)-3-Hydroxydodecanoyl-CoA. (S)-3-Hydroxydodecanoyl-CoA <=> 2-trans-Dodecenoyl-CoA + H2O (R04170, EC 4.2.1.17). Catalysed by enoyl-CoA hydratase: paaF.
11) (S)-3-Hydroxydodecanoyl-CoA <=> 3-Oxododecanoyl-CoA. (S)-3-Hydroxydodecanoyl-CoA + NAD+ <=> 3-Oxododecanoyl-CoA + NADH + H+ (R04741, EC 1.1.1.35). Catalysed by 3-hydroxyacyl-CoA dehydrogenase: fadN.
12) 3-Oxododecanoyl-CoA <=> Decanoyl-CoA + Acetyl-CoA. Decanoyl-CoA + Acetyl-CoA <=> CoA + 3-Oxododecanoyl-CoA (R04742, EC 2.3.1.16). Catalysed by acetyl-CoA acyltransferase: AAW51_2607, fadA.
13) Decanoyl-CoA => trans-Dec-2-enoyl-CoA. Decanoyl-CoA + FAD <=> trans-Dec-2-enoyl-CoA + FADH2 (R04754, EC 1.3.8.7). Catalysed by acyl-CoA dehydrogenase: AAW51_2585, AAW51_3118, AAW51_3552.
14) trans-Dec-2-enoyl-CoA <=> (S)-Hydroxydecanoyl-CoA. (S)-Hydroxydecanoyl-CoA <=> trans-Dec-2-enoyl-CoA + H2O (R04744, EC 4.2.1.17). Catalysed by enoyl-CoA hydratase: paaF.
15) (S)-Hydroxydecanoyl-CoA <=> 3-Oxodecanoyl-CoA. (S)-Hydroxydecanoyl-CoA + NAD+ <=> 3-Oxodecanoyl-CoA + NADH + H+ (R04743, EC 1.1.1.35). Catalysed by 3-hydroxyacyl-CoA dehydrogenase: fadN.
16) 3-Oxodecanoyl-CoA <=> Octanoyl-CoA + Acetyl-CoA. Octanoyl-CoA + Acetyl-CoA <=> CoA + 3-Oxodecanoyl-CoA (R03778, EC 2.3.1.16). Catalysed by acetyl-CoA acyltransferase: AAW51_2607, fadA.
17) Octanoyl-CoA => trans-Oct-2-enoyl-CoA. Octanoyl-CoA + FAD <=> trans-Oct-2-enoyl-CoA + FADH2 (R03777, EC 1.3.8.7). Catalysed by acyl-CoA dehydrogenase: AAW51_2585, AAW51_3118, AAW51_3552.
18) trans-Oct-2-enoyl-CoA <=> (S)-3-Hydroxyoctanoyl-CoA. (S)-3-Hydroxyoctanoyl-CoA <=> trans-Oct-2-enoyl-CoA + H2O (R04746, EC 4.2.1.17). Catalysed by enoyl-CoA hydratase: paaF.
19) (S)-3-Hydroxyoctanoyl-CoA <=> 3-Oxooctanoyl-CoA. (S)-3-Hydroxyoctanoyl-CoA + NAD+ <=> 3-Oxooctanoyl-CoA + NADH + H+ (R04745, EC 1.1.1.35). Catalysed by 3-hydroxyacyl-CoA dehydrogenase: fadN.
20) 3-Oxooctanoyl-CoA <=> Hexanoyl-CoA + Acetyl-CoA. Hexanoyl-CoA + Acetyl-CoA <=> CoA + 3-Oxooctanoyl-CoA (R04747, EC 2.3.1.16). Catalysed by acetyl-CoA acyltransferase: AAW51_2607, fadA.
21) Hexanoyl-CoA => trans-Hex-2-enoyl-CoA. Hexanoyl-CoA + FAD <=> trans-Hex-2-enoyl-CoA + FADH2 (R04751, EC 1.3.8.1, 1.3.8.7). Catalysed by butyryl-CoA dehydrogenase: AAW51_4696; acyl-CoA dehydrogenase: AAW51_2585, AAW51_3118, AAW51_3552.
22) trans-Hex-2-enoyl-CoA <=> (S)-Hydroxyhexanoyl-CoA. (S)-Hydroxyhexanoyl-CoA <=> trans-Hex-2-enoyl-CoA + H2O (R04749, EC 4.2.1.17). Catalysed by enoyl-CoA hydratase: paaF.
23) (S)-Hydroxyhexanoyl-CoA <=> 3-Oxohexanoyl-CoA. (S)-Hydroxyhexanoyl-CoA + NAD+ <=> 3-Oxohexanoyl-CoA + NADH + H+ (R04748, EC 1.1.1.35). Catalysed by 3-hydroxyacyl-CoA dehydrogenase: fadN.
24) 3-Oxohexanoyl-CoA <=> Butanoyl-CoA + Acetyl-CoA. Acetyl-CoA + Butanoyl-CoA <=> CoA + 3-Oxohexanoyl-CoA (R01177, EC 2.3.1.16, 2.3.1.9). Catalysed by acetyl-CoA C-acetyltransferase: AAW51_2904, AAW51_4699; acetyl-CoA acyltransferase: AAW51_2607, fadA.
25) Butanoyl-CoA <=> Crotonoyl-CoA. Butanoyl-CoA + FAD <=> FADH2 + Crotonoyl-CoA (R01175, EC 1.3.8.1, 1.3.8.7). Catalysed by butyryl-CoA dehydrogenase: AAW51_4696; acyl-CoA dehydrogenase: AAW51_2585, AAW51_3118, AAW51_3552.
26) Crotonoyl-CoA <=> (S)-3-Hydroxybutanoyl-CoA. (S)-3-Hydroxybutanoyl-CoA <=> Crotonoyl-CoA + H2O (R03026, EC 4.2.1.17). Catalysed by enoyl-CoA hydratase: paaF.
27) (S)-3-Hydroxybutanoyl-CoA <=> Acetoacetyl-CoA. (S)-3-Hydroxybutanoyl-CoA + NAD+ <=> Acetoacetyl-CoA + NADH + H+ (R01975, EC 1.1.1.35). Catalysed by 3-hydroxyacyl-CoA dehydrogenase: fadN.
28) Acetoacetyl-CoA <=> Acetyl-CoA. 2 Acetyl-CoA <=> CoA + Acetoacetyl-CoA (R00238, EC 2.3.1.16, 2.3.1.9). Catalysed by acetyl-CoA C-acetyltransferase: AAW51_2904, AAW51_4699; acetyl-CoA acyltransferase: AAW51_2607, fadA.

Reaction sequence 3 (genes listed for only part of it):
1) Acetyl-CoA => Malonyl-CoA. ATP + Acetyl-CoA + HCO3- <=> ADP + Orthophosphate + Malonyl-CoA (R00742, EC 6.4.1.2). Catalysed by acetyl-CoA carboxylase, biotin carboxylase subunit: accC (AAW51_1058); acetyl-CoA carboxylase carboxyl transferase subunit alpha: accA (AAW51_1979); acetyl-CoA carboxylase carboxyl transferase subunit beta: accD (AAW51_1593); acetyl-CoA carboxylase biotin carboxyl carrier protein: accB (AAW51_1059).
2) Malonyl-CoA => Malonyl-[acyl-carrier protein]. Malonyl-CoA + Acyl-carrier protein <=> CoA + Malonyl-[acyl-carrier protein] (R01626, EC 2.3.1.39). Catalysed by [acyl-carrier-protein] S-malonyltransferase: fabD (AAW51_4477).
3) From the substrate of step 1: Acetyl-CoA => Acetyl-[acyl-carrier protein]. Reaction R01624. No gene is listed for this step.
4) Acetyl-[acyl-carrier protein] + Malonyl-[acyl-carrier protein] => Acetoacetyl-[acp]. Reaction R04355 (fabB, fabF), as in step 1 of reaction sequence 1.
- Alternative to steps 3-4: Acetyl-CoA + Malonyl-[acyl-carrier protein] => Acetoacetyl-[acp]. Acetyl-CoA + Malonyl-[acyl-carrier protein] <=> Acetoacetyl-[acp] + CoA + CO2 (R10707, EC 2.3.1.180). Catalysed by 3-oxoacyl-[acyl-carrier-protein] synthase III: fabH (AAW51_2853), fabH (AAW51_4478).

Further reactions:
- Hexadecanoic acid => Palmitoyl-CoA. ATP + Hexadecanoic acid + CoA <=> AMP + Palmitoyl-CoA + Diphosphate (R01280, EC 6.2.1.3). Catalysed by long-chain-fatty-acid---CoA ligase: AAW51_0196, AAW51_0774, AAW51_2337, AAW51_3859, AAW51_4756, AAW51_4801.
- Hexadecanoyl-[acp] => 3-Oxostearoyl-[acp]. Hexadecanoyl-[acp] + Malonyl-[acyl-carrier protein] <=> 3-Oxostearoyl-[acp] + Acyl-carrier protein + CO2 (R07762, EC 2.3.1.179, 2.3.1.41). Catalysed by 3-oxoacyl-[acyl-carrier-protein] synthase I: fabB; 3-oxoacyl-[acyl-carrier-protein] synthase II: fabF.
- 3-Oxostearoyl-[acp] => (3R)-3-Hydroxyoctadecanoyl-[acyl-carrier protein]. 3-Oxostearoyl-[acp] + NADPH + H+ <=> (3R)-3-Hydroxyoctadecanoyl-[acyl-carrier protein] + NADP+ (R07763, EC 1.1.1.100). Catalysed by 3-oxoacyl-[acyl-carrier protein] reductase: fabG.
- (3R)-3-Hydroxyoctadecanoyl-[acyl-carrier protein] => (2E)-Octadecenoyl-[acp]. (3R)-3-Hydroxyoctadecanoyl-[acyl-carrier protein] <=> (2E)-Octadecenoyl-[acp] + H2O (R07764, EC 2.3.1.-, 4.2.1.-). Catalysed by 3-hydroxyacyl-[acyl-carrier-protein] dehydratase: fabZ, AAW51_3777.
- (2E)-Octadecenoyl-[acp] => Octadecanoyl-[acyl-carrier protein]. (2E)-Octadecenoyl-[acp] + NADH + H+ <=> Octadecanoyl-[acyl-carrier protein] + NAD+ (R07765, EC 1.3.1.9). Catalysed by enoyl-[acyl-carrier protein] reductase I: fabI.
- Links Stearoyl-CoA and Oleoyl-CoA. Stearoyl-CoA + 2 Ferrocytochrome b5 + Oxygen + 2 H+ <=> Oleoyl-CoA + 2 Ferricytochrome b5 + 2 H2O (R02222, EC 1.14.19.1). Catalysed by stearoyl-CoA desaturase (Delta-9 desaturase): AAW51_1373.

The pathway described above: Fatty acid metabolism - Caldimonas brevitalea
KEGG pathway pbh01212
Class: Pathway map

Modules complete in this genome:
- beta-Oxidation, acyl-CoA synthesis (M00086)
- Fatty acid biosynthesis, initiation (M00082)
- Fatty acid biosynthesis, elongation (M00083)
- beta-Oxidation (M00087)
